Pathway: Mismatch repair - Paenibacillus sp. IHB B 3084
KEGG pathway paih03430
Organism: Paenibacillus sp. IHB B 3084 (Prokaryotes > Bacteria > Bacilli > Paenibacillus)
Derived from the reference map by orthology, which does not show that the pathway is active here.
Class: Genetic Information Processing > Replication and repair

[Genes]
ASL14_25560: DNA mismatch repair protein MutS [K03555]
ASL14_04045: recombination and DNA strand exchange inhibitor protein [K07456]
ASL14_25060: DNA mismatch repair protein MutS [K07456]
ASL14_25565: DNA mismatch repair protein MutL [K03572]
ASL14_01960: helicase [K03657; EC 5.6.2.4]
ASL14_07450: Fis family transcriptional regulator [K03657; EC 5.6.2.4]
ASL14_15195: ATP-dependent DNA helicase PcrA [K03657; EC 5.6.2.4]
ASL14_18835: DNA helicase UvrD [K03657; EC 5.6.2.4]
ASL14_19070: hypothetical protein [K03601; EC 3.1.11.6]
ASL14_22850: exodeoxyribonuclease VII large subunit [K03601; EC 3.1.11.6]
ASL14_22855: exodeoxyribonuclease VII small subunit [K03602; EC 3.1.11.6]
ASL14_18715: single-stranded-DNA-specific exonuclease RecJ [K07462; EC 3.1.-.-]
ASL14_12010: single-stranded DNA-binding protein [K03111]
ASL14_19180: single-stranded DNA-binding protein [K03111]
ASL14_03160: DNA polymerase III subunit alpha [K02337; EC 2.7.7.7]
ASL14_11885: DNA polymerase III subunit beta [K02338; EC 2.7.7.7]
ASL14_11160: DNA polymerase III subunit gamma/tau [K02343; EC 2.7.7.7]
ASL14_21175: DNA polymerase III subunit delta [K02340; EC 2.7.7.7]
ASL14_11795: ATPase [K02341; EC 2.7.7.7]
ASL14_02350: DNA polymerase III subunit epsilon [K02342; EC 2.7.7.7]
ASL14_15200: aromatic ring-opening dioxygenase LigA [K01972; EC 6.5.1.2]
ASL14_15760: DNA methyltransferase [K06223; EC 2.1.1.72]
ASL14_19220: DNA methyltransferase [K06223; EC 2.1.1.72]
